AGORA2 uncultured Clostridium sp ERR1022385: Citric acid cycle
Organism: uncultured Clostridium sp ERR1022385
10 reactions and 21 genes.

reaction | equation | compartment | EC | gene rule | PMID
aconitase (half-reaction A, Citrate hydro-lyase) | Citrate ⇌ cis-Aconitate + H2O | cytosol | 4.2.1.3 | uncultured_Clostridium_sp_ERR1022385.RAST.CDS.6031 or uncultured_Clostridium_sp_ERR1022385.RAST.CDS.5619 | -
aconitase (half-reaction B, Isocitrate hydro-lyase) | cis-Aconitate + H2O ⇌ Isocitrate | cytosol | 4.2.1.3 | uncultured_Clostridium_sp_ERR1022385.RAST.CDS.5619 or uncultured_Clostridium_sp_ERR1022385.RAST.CDS.6031 | -
Oxaloacetate synthase, reversible | Citrate + CoA + H+ ⇌ Acetyl-CoA + H2O + Oxaloacetate | cytosol | 2.3.3.1, 2.3.3.3, 4.1.3.7 | (uncultured_Clostridium_sp_ERR1022385.RAST.CDS.2140 or uncultured_Clostridium_sp_ERR1022385.RAST.CDS.1042 or uncultured_Clostridium_sp_ERR1022385.RAST.CDS.5589) or uncultured_Clostridium_sp_ERR1022385.RAST.CDS.3891 | -
phosphoenolpyruvate carboxykinase | ATP + Oxaloacetate ⇌ ADP + CO2 + Phosphoenolpyruvate | cytosol | 4.1.1.49 | uncultured_Clostridium_sp_ERR1022385.RAST.CDS.3872 or uncultured_Clostridium_sp_ERR1022385.RAST.CDS.4813 | -
fumarate reductase | Fumarate + Menaquinol 8 → Menaquinone 8 + Succinate | cytosol | 1.3.99.1 | uncultured_Clostridium_sp_ERR1022385.RAST.CDS.6583 or uncultured_Clostridium_sp_ERR1022385.RAST.CDS.5594 or uncultured_Clostridium_sp_ERR1022385.RAST.CDS.6368 | -
succinate dehydrogenase | FAD + Succinate ⇌ FADH2 + Fumarate | cytosol | 1.3.5.2 | uncultured_Clostridium_sp_ERR1022385.RAST.CDS.6583 or uncultured_Clostridium_sp_ERR1022385.RAST.CDS.5594 or uncultured_Clostridium_sp_ERR1022385.RAST.CDS.6368 | -
fumarate reductase | 2-Demethylmenaquinol 8 + Fumarate → 2-Demethylmenaquinone 8 + Succinate | cytosol | 1.3.99.1 | uncultured_Clostridium_sp_ERR1022385.RAST.CDS.6368 or uncultured_Clostridium_sp_ERR1022385.RAST.CDS.6583 or uncultured_Clostridium_sp_ERR1022385.RAST.CDS.5594 | -
succinate dehydrogenase (irreversible) | Ubiquinone-8 + Succinate → Fumarate + Ubiquinol-8 | cytosol | 1.3.5.2 | (uncultured_Clostridium_sp_ERR1022385.RAST.CDS.6368 or uncultured_Clostridium_sp_ERR1022385.RAST.CDS.5594 or uncultured_Clostridium_sp_ERR1022385.RAST.CDS.6583) or (uncultured_Clostridium_sp_ERR1022385.RAST.CDS.770 or uncultured_Clostridium_sp_ERR1022385.RAST.CDS.120) or (uncultured_Clostridium_sp_ERR1022385.RAST.CDS.769 or uncultured_Clostridium_sp_ERR1022385.RAST.CDS.121) | -
fumarate reductase | Fumarate + Ubiquinol-8 → Ubiquinone-8 + Succinate | cytosol | 1.3.99.1 | - | -
Fumarase | Fumarate + H2O ⇌ L-malate | cytosol | 4.2.1.2 | (uncultured_Clostridium_sp_ERR1022385.RAST.CDS.2483 or uncultured_Clostridium_sp_ERR1022385.RAST.CDS.5508 or uncultured_Clostridium_sp_ERR1022385.RAST.CDS.4137) or (uncultured_Clostridium_sp_ERR1022385.RAST.CDS.2482 or uncultured_Clostridium_sp_ERR1022385.RAST.CDS.4138 or uncultured_Clostridium_sp_ERR1022385.RAST.CDS.5507) | -